Aminoacyl-tRNA biosynthesis in Gardnerella vaginalis
Subsystem of 2702.334 (emmamglass/Gardnerella_Pangenome), a genome-scale metabolic model of Gardnerella vaginalis. It holds 19 reactions and 24 genes.
The model file names no subsystems; reactions are grouped by the subsystem or pathway that their identifiers have in BiGG, VMH, KEGG or MetaCyc, so a group may be only a fragment of its pathway.
Identifiers like gva:HMPREF0424_0785 are KEGG genes, often of other species, which seem to stand in for this genome's matching genes.

1. Aspartyl-tRNA synthetase (rxn30161_c), EC 6.1.1.12, 6.1.1.23
   L-Aspartate + tRNA(Asp) + ATP <=> L-Aspartyl-tRNA(Asp) + PPi + AMP + H+  (cytosol)
   Genes: gva:HMPREF0424_0785

2. L-Cysteine:tRNA(Cys) ligase (AMP-forming) (rxn06435_c), EC 6.1.1.16
   tRNA(Cys) + ATP + L-Cysteine <=> L-Cysteinyl-tRNA(Cys) + PPi + AMP + H+  (cytosol)
   Genes: gva:HMPREF0424_0329

3. L-Lysine:tRNALys ligase (AMP-forming) (rxn30164_c), EC 6.1.1.6
   tRNA(Lys) + ATP + L-Lysine <=> L-Lysyl-tRNA + PPi + AMP  (cytosol)
   Genes: mkn:MKAN_28120 or gva:HMPREF0424_0393

4. L-Methionine:tRNAMet ligase (AMP-forming) (rxn30165_c), EC 6.1.1.10
   tRNA(Met) + ATP + L-Methionine <=> L-Methionyl-tRNA + PPi + AMP + H+  (cytosol)
   Genes: gva:HMPREF0424_1256

5. L-Threonine:tRNA(Thr) ligase (AMP-forming) (rxn30166_c), EC 6.1.1.3
   tRNA(Thr) + ATP + L-Threonine <=> L-Threonyl-tRNA(Thr) + PPi + AMP + 2 H+  (cytosol)
   Genes: gva:HMPREF0424_0841

6. L-Valine:tRNAVal ligase (AMP-forming) (rxn35534_c), EC 6.1.1.9
   tRNA(Val) + ATP + L-Valine <=> L-Valyl-tRNA(Val) + PPi + AMP + H+  (cytosol)
   Genes: gva:HMPREF0424_0192

7. L-Phenylalanine:tRNA(Ala) ligase (AMP-forming) (rxn30163_c), EC 6.1.1.20
   tRNA(Phe) + ATP + L-Phenylalanine <=> L-Phenylalanyl-tRNA(Phe) + PPi + AMP + H+  (cytosol)
   Genes: gva:HMPREF0424_0672 or gva:HMPREF0424_0671 or kit:CFP65_1165

8. L-Tyrosine:tRNA(Tyr) ligase (AMP-forming) (rxn30167_c), EC 6.1.1.1
   L-Tyrosine + tRNA(Tyr) + ATP <=> L-Tyrosyl-tRNA(Tyr) + PPi + AMP + H+  (cytosol)
   Genes: gva:HMPREF0424_0676

9. L-Serine:tRNA(Ser) ligase (AMP-forming) (rxn06446_c), EC 6.1.1.11
   tRNA(Ser) + ATP + L-Serine <=> L-Seryl-tRNA(Ser) + PPi + AMP + 2 H+  (cytosol)
   Genes: gva:HMPREF0424_0357

10. L-Tryptophan -tRNA(Trp) ligase (AMP-forming) (rxn30443_c), EC 6.1.1.2
   tRNA(Trp) + ATP + L-Tryptophan <=> L-Tryptophanyl-tRNA(Trp) + PPi + AMP + H+  (cytosol)
   Genes: gva:HMPREF0424_0020

11. L-Leucine:tRNA(Leu) ligase (AMP-forming) (rxn30168_c), EC 6.1.1.4
   L-Leucine + tRNA(Leu) + ATP <=> L-Leucyl-tRNA + PPi + AMP + H+  (cytosol)
   Genes: gva:HMPREF0424_0944

12. Histidyl-tRNA synthetase (rxn30394_c), EC 6.1.1.21
   L-Histidine + tRNA(His) + ATP <=> L-Histidyl-tRNA(His) + PPi + AMP + H+  (cytosol)
   Genes: gva:HMPREF0424_0784

13. Isoleucyl-tRNA synthetase (rxn30401_c), EC 6.1.1.5
   tRNA(Ile) + ATP + L-Isoleucine <=> L-Isoleucyl-tRNA(Ile) + PPi + AMP + H+  (cytosol)
   Genes: gva:HMPREF0424_0433

14. L-Proline:tRNA(Pro) ligase (AMP-forming) (rxn06445_c), EC 6.1.1.15
   tRNA(Pro) + ATP + L-Proline <=> L-Prolyl-tRNA(Pro) + PPi + AMP + 2 H+  (cytosol)
   Genes: gva:HMPREF0424_1079

15. Alanine---Trna Ligase (rxn34556_c), EC 6.1.1.7
   tRNA(Ala) + ATP + L-Alanine <=> L-Alanyl-tRNA + PPi + AMP + H+  (cytosol)
   Genes: gva:HMPREF0424_0375

16. Arginyl-tRNA synthetase (rxn30352_c), EC 6.1.1.19
   tRNA(Arg) + ATP + L-Arginine <=> L-Arginyl-tRNA + PPi + AMP + H+  (cytosol)
   Genes: gva:HMPREF0424_0195

17. Glycine:tRNA(Gly) ligase (AMP-forming) (rxn35213_c), EC 6.1.1.14
   tRNA(Gly) + ATP + Glycine <=> Glycyl-tRNA(Gly) + PPi + AMP + H+  (cytosol)
   Genes: gva:HMPREF0424_0454

18. Glu-Trna(Gln):L-Glutamine Amido-Ligase(Adp-Forming) (rxn10534_c), EC 6.3.5.7
   Glu-tRNA(Gln) + H2O + ATP + L-Glutamine <=> Gln-tRNA(Gln) + ADP + Phosphate + L-Glutamate + H+  (cytosol)
   Genes: gva:HMPREF0424_0105 or gvg:HMPREF0421_20065 or nac:AQV86_03005 or gvg:HMPREF0421_20063

19. Asp-tRNA(Asn):L-glutamine amido-ligase (ADP-forming) (rxn11595_c), EC 6.3.5.6
   Asn-tRNA(Asn) + ADP + Phosphate + L-Glutamate + 2 H+ <=> Asp-tRNA(Asn) + H2O + ATP + L-Glutamine  (cytosol)
   Genes: gva:HMPREF0424_0105 or gvg:HMPREF0421_20065 or nac:AQV86_03005 or gvg:HMPREF0421_20063

Genes: gva:HMPREF0424_0785, gva:HMPREF0424_0329, mkn:MKAN_28120, gva:HMPREF0424_0393, gva:HMPREF0424_0105, gvg:HMPREF0421_20065, nac:AQV86_03005, gvg:HMPREF0421_20063, gva:HMPREF0424_1256, gva:HMPREF0424_0841, gva:HMPREF0424_0192, gva:HMPREF0424_0672, gva:HMPREF0424_0671, kit:CFP65_1165, gva:HMPREF0424_0676, gva:HMPREF0424_0357, gva:HMPREF0424_0020, gva:HMPREF0424_0944, gva:HMPREF0424_0784, gva:HMPREF0424_0433, gva:HMPREF0424_1079, gva:HMPREF0424_0375, gva:HMPREF0424_0195, gva:HMPREF0424_0454